Path2Models BMID000000141865: Propanoate metabolism
Organism: Hahella chejuensis (strain KCTC 2396)
26 reactions and 36 genes.
The model assigns no subsystems; reactions are grouped by the KEGG pathway of their KEGG reaction, so a group may be only a fragment of its pathway. Arrows are two-way because the pipeline did not curate directions.

reaction | equation | compartment | EC | gene rule | PMID
MNXR341_i: Acetyl-CoA:acetyl-CoA C-acetyltransferase | CoA + acetoacetyl-CoA(4-) <=> 2 acetyl-CoA(4-) | intracellular | 2.3.1.16, 2.3.1.9 | HCH_01365 or HCH_02186 or HCH_03408 or HCH_05299 | -
MNXR358_i: Acetyl-CoA:carbon-dioxide ligase (ADP-forming) | H(+) + malonyl-CoA(5-) + ADP + phosphate <=> acetyl-CoA(4-) + ATP + bicarbonate | intracellular | 6.4.1.2 | HCH_01862 or HCH_02438 or HCH_06005 or HCH_06006 | -
MNXR3607_i: 3-Oxopropanoate:NAD+ oxidoreductase (decarboxylating, CoA-acetylating) | CoA + 3-oxopropanoate + NAD(+) <=> NADH(2-) + CO(2) + acetyl-CoA(4-) | intracellular | 1.2.1.-, 1.2.1.18, 1.2.1.27 | HCH_00642 or HCH_01157 | -
MNXR5704_i: 3-Oxopropanoate:NADP+ oxidoreductase (decarboxylating, CoA-acetylating) | CO(2) + acetyl-CoA(4-) + NADPH <=> CoA + 3-oxopropanoate + NADP(+) | intracellular | 1.2.1.-, 1.2.1.18 | HCH_00642 or HCH_01157 | -
MNXR8994_i: 3-oxopropanoate:NADP+ oxidoreductase (CoA-malonylating) | H(+) + malonyl-CoA(5-) + NADPH <=> CoA + 3-oxopropanoate + NADP(+) | intracellular | 1.2.1.-, 1.2.1.18, 1.2.1.75 | HCH_00642 or HCH_01157 | -
MNXR32735_i: beta-alanine:2-oxoglutarate aminotransferase | 3-oxopropanoate + L-glutamate <=> beta-alanine zwitterion + 2-oxoglutarate | intracellular | 2.6.1.19, 2.6.1.55 | MetaCyc_GHAL_3182_MONOMER | -
MNXR643_i: Propan-2-ol:NADP+ oxidoreductase | H(+) + acetone + NADPH <=> propan-2-ol + NADP(+) | intracellular | 1.1.1.2, 1.1.1.80 | - | -
MNXR8460_i: Acetyl-CoA:propanoate CoA-transferase | acetate + propionyl-CoA(4-) <=> acetyl-CoA(4-) + propionate | intracellular | 2.8.3.1 | HCH_04276 | -
MNXR5887_i: ATP:propanoate adenylyltransferase | H(+) + ATP + propionate <=> diphosphate(3-) + propanoyl-AMP(1-) | intracellular | 2.8.3.1, 6.2.1.1, 6.2.1.17 | HCH_04804 or HCH_05074 | -
MNXR5630_i: Propionyladenylate:CoA propionyltransferase | H(+) + AMP + propionyl-CoA(4-) <=> CoA + propanoyl-AMP(1-) | intracellular | 6.2.1.1, 6.2.1.17 | HCH_04804 or HCH_05074 | -
MNXR4375_i: ATP:propanoate phosphotransferase | ATP + propionate <=> propanoyl phosphate + ADP | intracellular | 2.7.2.1, 2.7.2.15 | HCH_04450 | -
MNXR4501_i: propanoyl-CoA:phosphate propanoyltransferase | CoA + propanoyl phosphate <=> propionyl-CoA(4-) + phosphate | intracellular | 2.3.1.8, 2.3.1.n10 | HCH_04451 | -
MNXR3609_i: (S)-Methylmalonate semialdehyde:NAD+ oxidoreductase (CoA-propanoylating) | CoA + NAD(+) + (S)-methylmalonate semialdehyde <=> NADH(2-) + CO(2) + propionyl-CoA(4-) | intracellular | 1.2.1.27 | HCH_00642 or HCH_01157 | -
MNXR15324_i: 3-Oxopropanoate:NAD+ oxidoreductase (decarboxylating, CoA-acetylating) | H(+) + NADH(2-) + (R)-methylmalonyl-CoA(5-) <=> CoA + NAD(+) + (S)-methylmalonate semialdehyde | intracellular | 1.2.1.18 | HCH_00642 or HCH_01157 | -
MNXR15038_i: Propane-1,3-diol:NAD+ 1-oxidoreductase | H(+) + NADH(2-) + propanal <=> propan-1-ol + NAD(+) | intracellular | 1.1.1.1, 1.1.1.202 | MetaCyc_GHAL_4868_MONOMER or MetaCyc_GHAL_6120_MONOMER | -
MNXR3444_i: propanoyl-CoA:oxaloacetate C-propanoyltransferase (thioester-hydrolysing, 1-carboxyethyl-forming) | H2O + oxaloacetate + propionyl-CoA(4-) <=> H(+) + (2R,3S)-2-methylcitrate + CoA | intracellular | 2.3.3.5, 4.1.3.31 | HCH_02711 | -
MNXR3440_i: 2-Hydroxybutane-1,2,3-tricarboxylate hydro-lyase | (2R,3S)-2-methylcitrate <=> (Z)-but-2-ene-1,2,3-tricarboxylate + H2O | intracellular | 4.2.1.79 | HCH_02712 | -
MNXR3548_i: (2S,3R)-3-Hydroxybutane-1,2,3-tricarboxylate hydro-lyase | (2S,3R)-3-hydroxybutane-1,2,3-tricarboxylate <=> (Z)-but-2-ene-1,2,3-tricarboxylate + H2O | intracellular | 4.2.1.99 | HCH_02149 | -
MNXR59645_i: Propanoyl-CoA:(acceptor) 2,3-oxidoreductase | Electron-transferring flavoprotein + propionyl-CoA(4-) <=> a reduced electron-transfer flavoprotein + acryloyl-CoA(4-) | intracellular | 1.3.8.7, 1.3.99.3 | HCH_01061 or HCH_02846 or HCH_05789 | -
MNXR4458_i: 3-Hydroxypropionyl-CoA hydro-lyase | H2O + acryloyl-CoA(4-) <=> 3-hydroxypropanoyl-CoA(4-) | intracellular | 4.2.1.116, 4.2.1.17 | HCH_01573 or HCH_02185 or HCH_03409 or HCH_04756 | -
MNXR14826_i: lactoyl-CoA:propanoate CoA-transferase | (S)-lactate + propionyl-CoA(4-) <=> lactoyl-CoA(4-) + propionate | intracellular | 2.8.3.1 | HCH_04276 | -
MNXR3520_i: glycerone-phosphate phosphate-lyase (methylglyoxal-forming) | methylglyoxal + phosphate <=> glycerone phosphate | intracellular | 4.2.3.3 | HCH_02120 or MetaCyc_GHAL_2045_MONOMER | -
MNXR8529_i: 1-aminocyclopropane-1-carboxylate aminohydrolase (isomerizing) | NH4(+) + 2-oxobutanoate <=> 1-aminocyclopropanecarboxylic acid zwitterion + H2O | intracellular | 3.5.99.7 | HCH_04594 or MetaCyc_GHAL_4411_MONOMER | -
MNXR4958_i: Succinate:CoA ligase (ADP-forming) | ADP + phosphate + succinyl-CoA(5-) <=> CoA + succinate(2-) + ATP | intracellular | 6.2.1.4, 6.2.1.5 | HCH_04740 or HCH_04741 | -
MNXR3442_i: (2S,3R)-3-hydroxybutane-1,2,3-tricarboxylate pyruvate-lyase (succinate-forming) | pyruvate + succinate(2-) <=> (2S,3R)-3-hydroxybutane-1,2,3-tricarboxylate | intracellular | 4.1.3.30 | HCH_02710 or MetaCyc_GHAL_2607_MONOMER | -
MNXR55927_i: Succinate:CoA ligase (GDP-forming) | H(+) + CoA + succinate(2-) + GTP <=> GDP(2-) + phosphate + succinyl-CoA(5-) | intracellular | 6.2.1.4 | HCH_04740 or HCH_04741 | -

Genes: HCH_04740, HCH_04741, HCH_01365, HCH_02186, HCH_03408, HCH_05299, HCH_01862, HCH_02438, HCH_06005, HCH_06006, HCH_00642, HCH_01157, HCH_01573, HCH_02185, HCH_03409, HCH_04756, HCH_02120, MetaCyc_GHAL_2045_MONOMER, HCH_04276, HCH_04451, HCH_02712, HCH_02149, HCH_04804, HCH_05074, HCH_04450, HCH_02710, MetaCyc_GHAL_2607_MONOMER, HCH_02711, HCH_01061, HCH_02846, HCH_05789, HCH_04594, MetaCyc_GHAL_4411_MONOMER, MetaCyc_GHAL_3182_MONOMER, MetaCyc_GHAL_4868_MONOMER, MetaCyc_GHAL_6120_MONOMER